Unassigned in Escherichia coli str. K-12 substr. MG1655
Subsystem of iAF1260_with_groups (cnapy-org/metabolic-pathway-maps), a genome-scale metabolic model of Escherichia coli str. K-12 substr. MG1655. It holds 25 reactions and 32 genes.

- 2 H+ + 2 Superoxide anion -> Hydrogen peroxide + O2 in the periplasm. Superoxide dismutase (EC 1.15.1.1), encoded by sodC. Closed in the default model.
- H2O + ATP -> Phosphate + H+ + ADP in the cytosol. ATP maintenance requirement (EC 3.6.1.15, 3.6.1.3, 3.6.1.5), no gene assigned.
- 2 Reduced glutathione + Protein disulfide isomerase II (oxidized) -> Oxidized glutathione + Protein disulfide isomerase II (reduced) in the periplasm. DsbC:glutathione thiotransferase, encoded by dsbC.
- Phosphatidylethanolamine (dihexadecanoyl, n-C16:0) + Applipoprotein -> 2-Acyl-sn-glycero-3-phosphoethanolamine (n-C16:0) + Lipoprotein in the periplasm. Apolipoprotein N-acyltransferase (phosphatidylethanolamine, periplasm), encoded by lpp and lnt.
- H2O + NAD+ + Betaine aldehyde -> Glycine betaine + 2 H+ + NADH in the cytosol. Betaine-aldehyde dehydrogenase (EC 1.2.1.8), encoded by betB.
- Periplasmic protein disulfide isomerase I (reduced) [periplasm] + Ubiquinone-8 [cytosol] -> Ubiquinol-8 [cytosol] + Periplasmic protein disulfide isomerase I (oxidized) [periplasm]. DsbA protein reoxidation reaction (aerobic), encoded by dsbA and dsbB.
- Menaquinone 8 [cytosol] + Periplasmic protein disulfide isomerase I (reduced) [periplasm] -> Menaquinol 8 [cytosol] + Periplasmic protein disulfide isomerase I (oxidized) [periplasm]. DsbA protein reoxidation reaction (anaerobic), encoded by dsbA and dsbB.
- 2 Hydrogen peroxide -> 2 H2O + O2 in the cytosol. Catalase (EC 1.11.1.21, 1.11.1.6), encoded by katE or katG. Closed in the default model.
- 2 H+ + 2 Superoxide anion -> O2 + Hydrogen peroxide in the cytosol. Superoxide dismutase (EC 1.15.1.1), encoded by sodA or sodB. Closed in the default model.
- NADPH + H+ + Flavodoxin (oxidized) - obsolete -> Flavodoxin (reduced) - obsolete + NADP+ in the cytosol. Flavodoxin reductase (NADPH) (EC 1.19.1.1, 1.19.1.), encoded by (fpr and fldA) or (fpr and fldB).
- NADP+ + H2O + Betaine aldehyde -> NADPH + Glycine betaine + 2 H+ in the cytosol. Betaine-aldehyde dehydrogenase (EC 1.2.1.8), encoded by betB.
- CO2 + Ammonium + ATP <-> Carbamoyl phosphate + ADP + 2 H+ in the cytosol. Carbamate kinase (EC 2.7.2.2), encoded by yqeA or ybcF or yahI.
- Trans-Aconitate + S-Adenosyl-L-methionine -> E-3-carboxy-2-pentenedioate 6-methyl ester + S-Adenosyl-L-homocysteine in the cytosol. Trans-aconitate methyltransferase (EC 2.1.1.144), encoded by tam.
- Selenide + H2O + ATP -> Phosphate + Selenophosphate + AMP in the cytosol. Selenophosphate synthase (EC 2.7.9.3), encoded by selD.
- Periplasmic disulfide isomerase/thiol-disulphide oxidase (oxidized) + 2 Reduced glutathione -> Oxidized glutathione + Periplasmic disulfide isomerase/thiol-disulphide oxidase (reduced) in the periplasm. DsbG:glutathione thiotransferase, encoded by dsbG.
- Fused thiol:disulfide interchange protein (oxidized) + Reduced thioredoxin -> Oxidized thioredoxin + Fused thiol:disulfide interchange protein (reduced) in the cytosol. DsbD reductase, encoded by (dsbD and trxC) or (trxA and dsbD).
- Reduced thioredoxin + Hydrogen peroxide -> 2 H2O + Oxidized thioredoxin in the cytosol. Hydrogen peroxide reductase (thioredoxin) (EC 1.11.1.15, 1.11.1.16), encoded by (trxA and bcp) or (trxC and bcp).
- H2O + CO2 <-> H+ + Bicarbonate in the cytosol. HCO3 equilibration reaction (EC 4.2.1.1), encoded by can or cynT.
- Thiosulfate + Hydrogen cyanide -> Sulfite + Thiocyanate + H+ in the cytosol. Cyanide sulfurtransferase (EC 2.8.1.1), encoded by glpE.
- Applipoprotein + Phosphatidylglycerol (dihexadecanoyl, n-C16:0) -> Lipoprotein + 2-Acyl-sn-glycero-3-phosphoglycerol (n-C16:0) in the periplasm. Apolipoprotein N-acyltransferase (phosphatidylglycerol, periplasm), encoded by lpp and lnt.
- Phosphate + Oxalureate -> Carbamoyl phosphate + Oxamate in the cytosol. Oxamate transcarbamoylase (EC 2.1.3.5), no gene assigned.
- 2 H2O + O2 + Urate -> Hydrogen peroxide + Allantoin + CO2 in the cytosol. Uricase (EC 1.7.3.3), no gene assigned.
- Trans-Aconitate <-> Cis-Aconitate in the cytosol. Aconitate isomerase (spontaneous) (EC 5.3.3.7), spontaneous (no gene).
- H2O + Phosphonate -> Phosphate + H2 in the periplasm. Phosphonate hydrogenase (periplasm), encoded by phoA.
- 2 Reduced glutathione + Glutaredoxin (oxidized) -> Glutaredoxin (reduced) + Oxidized glutathione in the cytosol. Glutaredoxin reductase (EC 1.8.4.2), encoded by grxD or grxA or grxB or grxC.